Linoleic acid metabolism in Enterobacter cloacae subsp. dissolvens SDM
Subsystem of Path2Models BMID000000142534, a genome-scale metabolic model of Enterobacter cloacae subsp. dissolvens SDM. It holds 1 reaction and 1 gene.
The model assigns no subsystems; reactions are grouped by the KEGG pathway of their KEGG reaction, so a group may be only a fragment of its pathway. Arrows are two-way because the pipeline did not curate directions.

1. Phosphatidylcholine 2-acylhydrolase, EC 3.1.1.4
   linoleate + 1-acylglycerophosphocholine <=> a 1,2-diacyl-sn-glycero-3-phosphocholine + H2O  (intracellular)
   Genes: A3UG_22070